AGORA2 Bacillus thuringiensis serovar finitimus YBT 020: Unassigned
Organism: Bacillus thuringiensis serovar finitimus YBT 020
5 reactions and 9 genes.

1. Propanoate:CoA ligase (AMP-forming) irreversible (r0318i)
   ATP + proton + Propionate => Propinol adenylate + Diphosphate  (cytosol)
   Genes: YBT020_RS23195

2. Propinol Adenylate:Coa Ligase (AMP-Forming) Ec:6.2.1.17 Ec:6.2.1.1 (r0220)
   Propinol adenylate + Coenzyme A <=> AMP + proton + Propanoyl-CoA  (cytosol)
   Genes: YBT020_RS23195
   MetaNetX MNXR5630

3. ATP:(R)-Glycerate 3-Phosphotransferase Ec:2.7.1.31 (r0339)
   ATP + D-glycerate => 3-Phospho-D-glycerate + ADP + proton  (cytosol)
   Genes: YBT020_RS11675 or YBT020_RS00940 or YBT020_RS12045 or YBT020_RS07850 or YBT020_RS02465 or YBT020_RS01870
   MetaNetX MNXR2756

4. Isocitrate:NADP+ Oxidoreductase (Decarboxylating) Ec:1.1.1.42 (r0422)
   Isocitrate + Nicotinamide adenine dinucleotide phosphate <=> oxalatosuccinate(3-) + proton + Nicotinamide adenine dinucleotide phosphate - reduced  (cytosol)
   Genes: YBT020_RS22825 or YBT020_RS28315
   KEGG R01899; MetaNetX MNXR105340

5. Oxalosuccinate:NADP+ Oxidoreductase (Decarboxylating) Ec:1.1.1.42 (r0082)
   oxalatosuccinate(3-) + proton => 2-Oxoglutarate + Carbon dioxide  (cytosol)
   Genes: YBT020_RS22825 or YBT020_RS28315
   KEGG R00268; MetaNetX MNXR105305